v4.1.2 (JBiaggi/GECKO): Synthesis and degradation of ketone bodies
Organism: Yarrowia lipolytica
9 reactions and 5 genes.

1. acetyl-CoA C-acetyltransferase (y000103_EXP_1), EC 2.3.1.9
   2.24761e-06 prot_Q6CFB6 + 2 acetyl-CoA -> acetoacetyl-CoA + coenzyme A  (cytoplasm)
   Genes: YALI0B08536g

2. hydroxymethylglutaryl CoA synthase (y000559), EC 2.3.3.10
   2.95713 prot_Q6BZW0 + acetoacetyl-CoA + acetyl-CoA + H2O -> 3-hydroxy-3-methylglutaryl-CoA + coenzyme A + H+  (cytoplasm)
   Genes: YALI0F30481g
   Note: Reaction included due to orthology and bidirectional BLAST with S. cerevisiae gene, added by getModelFromHomology

3. acetyl-CoA C-acetyltransferase (y000103_EXP_2), EC 2.3.1.9
   2.29761e-06 prot_Q6L8K7 + 2 acetyl-CoA -> acetoacetyl-CoA + coenzyme A  (cytoplasm)
   Genes: YALI0E11099g

4. acetyl-CoA C-acetyltransferase (y000104_EXP_1), EC 2.3.1.9
   2.24761e-06 prot_Q6CFB6 [cytoplasm] + 2 acetyl-CoA [mitochondrion] -> acetoacetyl-CoA [mitochondrion] + coenzyme A [mitochondrion]
   Genes: YALI0B08536g

5. hydroxymethylglutaryl CoA synthase (y000560), EC 2.3.3.10
   2.95713 prot_Q6BZW0 [cytoplasm] + acetoacetyl-CoA [mitochondrion] + acetyl-CoA [mitochondrion] + H2O [mitochondrion] -> 3-hydroxy-3-methylglutaryl-CoA [mitochondrion] + coenzyme A [mitochondrion] + H+ [mitochondrion]
   Genes: YALI0F30481g
   Note: Reaction included due to orthology and bidirectional BLAST with S. cerevisiae gene, added by getModelFromHomology

6. hydroxymethylglutaryl-CoA lyase (y300050), EC 4.1.3.4
   0.0599508 prot_Q6CDN6 [cytoplasm] + 3-hydroxy-3-methylglutaryl-CoA [mitochondrion] -> acetoacetate [mitochondrion] + acetyl-CoA [mitochondrion]
   Genes: YALI0B22550g
   Note: Manual curation from iYali4

7. succinyl-CoA:acetoacetate CoA-transferase (y300059), EC 2.8.3.5
   acetoacetate [mitochondrion] + 0.154437 prot_Q6C098 [cytoplasm] + succinyl-CoA [mitochondrion] -> acetoacetyl-CoA [mitochondrion] + succinate [mitochondrion]
   Genes: YALI0F26587g
   Note: Reaction included from KEGG

8. succinyl-CoA:acetoacetate CoA-transferase (reversible) (y300059_REV), EC 2.8.3.5
   0.0121449 prot_Q6C098 [cytoplasm] + acetoacetyl-CoA [mitochondrion] + succinate [mitochondrion] -> acetoacetate [mitochondrion] + succinyl-CoA [mitochondrion]
   Genes: YALI0F26587g
   Note: Reaction included from KEGG

9. acetyl-CoA C-acetyltransferase (y000104_EXP_2), EC 2.3.1.9
   2.29761e-06 prot_Q6L8K7 [cytoplasm] + 2 acetyl-CoA [mitochondrion] -> acetoacetyl-CoA [mitochondrion] + coenzyme A [mitochondrion]
   Genes: YALI0E11099g